Gut microbiome atlas model msp_1335: Arginine and proline metabolism
Organism: Anaeromassilibacillus sp. An172 (metagenomic species pangenome msp_1335)
26 reactions.
The model file names no subsystems; reactions are grouped by the subsystem or pathway that their identifiers have in BiGG, VMH, KEGG or MetaCyc, so a group may be only a fragment of its pathway.

reaction | equation | compartment | EC | gene rule | PMID
rxn00291: N-succinyl-L-glutamate amidohydrolase | H2O + N-Succinyl-L-glutamate <-> L-Glutamate + Succinate | cytosol | 3.5.1.96 | - | -
rxn00179: ATP:L-glutamate 5-phosphotransferase | ATP + L-Glutamate + H+ <-> ADP + L-Glutamyl 5-phosphate | cytosol | 2.7.2.11 | - | -
rxn02373: L-Glutamate-5-semialdehyde:NADP+ 5-oxidoreductase (phosphorylationg) | NADP + Phosphate + L-Glutamate5-semialdehyde <-> NADPH + L-Glutamyl 5-phosphate | cytosol | 1.2.1.41 | - | -
rxn00192: Acetyl-CoA:L-glutamate N-acetyltransferase | Acetyl-CoA + L-Glutamate -> CoA + H+ + N-Acetyl-L-glutamate | cytosol | 2.3.1.1 | - | -
rxn01636: N2-Acetyl-L-ornithine:L-glutamate N-acetyltransferase | L-Glutamate + N-Acetylornithine <-> Ornithine + N-Acetyl-L-glutamate | cytosol | 2.3.1.35 | - | -
rxn01019: Carbamoyl-phosphate:L-ornithine carbamoyltransferase | Ornithine + Carbamoylphosphate -> Phosphate + 2 H+ + Citrulline | cytosol | 2.1.3.3 | - | -
rxn01917: ATP:N-acetyl-L-glutamate 5-phosphotransferase | ATP + H+ + N-Acetyl-L-glutamate <-> ADP + n-acetylglutamyl-phosphate | cytosol | 2.7.2.8 | - | -
rxn02465: N-Acetyl-L-glutamate-5-semialdehyde:NADP+ 5-oxidoreductase | NADP + Phosphate + 2-Acetamido-5-oxopentanoate <-> NADPH + n-acetylglutamyl-phosphate | cytosol | 1.2.1.38 | - | -
rxn00856: putrescine:2-oxoglutarate aminotransferase | 2-Oxoglutarate + Putrescine <-> L-Glutamate + 4-Aminobutanal | cytosol | 2.6.1.29, 2.6.1.82 | - | -
rxn01637: N2-Acetyl-L-ornithine:2-oxoglutarate aminotransferase | 2-Oxoglutarate + N-Acetylornithine <-> L-Glutamate + 2-Acetamido-5-oxopentanoate | cytosol | 2.6.1.11 | - | -
rxn01459: 4-Aminobutyraldehyde:NAD+ oxidoreductase | H2O + NADP + 4-Aminobutanal -> NADPH + 2 H+ + GABA | cytosol | 1.2.1.3 | - | -
rxn01851: 4-aminobutanal:NAD+ 1-oxidoreductase | H2O + NAD + 4-Aminobutanal -> NADH + 2 H+ + GABA | cytosol | 1.2.1.19, 1.2.1.3 | - | -
rxn00395: L-Arginine iminohydrolase | H2O + L-Arginine -> NH3 + Citrulline | cytosol | 3.5.3.6 | - | -
rxn00405: L-Arginine carboxy-lyase | L-Arginine + H+ -> CO2 + Agmatine | cytosol | 4.1.1.19 | - | -
rxn00858: Agmatine amidinohydrolase | H2O + Agmatine -> Urea + Putrescine | cytosol | 3.5.3.11 | - | -
rxn00855: Acetyl-CoA:alkane-alpha,omega-diamine N-acetyltransferase | Acetyl-CoA + Putrescine -> CoA + H+ + N-Acetylputrescine | cytosol | 2.3.1.57 | - | -
rxn01029: Agmatine iminohydrolase | H2O + Agmatine -> NH3 + N-Carbamoylputrescine | cytosol | 3.5.3.12 | - | -
rxn00853: N-Carbamoylputrescine amidohydrolase | H2O + 2 H+ + N-Carbamoylputrescine -> CO2 + NH3 + Putrescine | cytosol | 3.5.1.53 | - | -
rxn00929: L-Proline:NAD+ 5-oxidoreductase | NAD + L-Proline <-> NADH + H+ + 1-Pyrroline-5-carboxylate | cytosol | 1.5.1.2 | - | -
rxn00931: L-Proline:NADP+ 5-oxidoreductase | NADP + L-Proline <-> NADPH + H+ + 1-Pyrroline-5-carboxylate | cytosol | 1.5.1.2 | - | -
rxn02356: trans-4-Hydroxy-L-proline:NAD+ 5-oxidoreductase | NAD + trans-4-Hydroxy-L-proline <-> NADH + H+ + 3-Hydroxy-L-1-pyrroline-5-carboxylate | cytosol | 1.5.1.2, 1.5.1.12 | - | -
rxn02358: trans-4-Hydroxy-L-proline:NADP+ 5-oxidoreductase | NADP + trans-4-Hydroxy-L-proline <-> NADPH + H+ + 3-Hydroxy-L-1-pyrroline-5-carboxylate | cytosol | 1.5.1.2, 1.5.1.12 | - | -
rxn03423: N4-Acetylaminobutanal:NAD+ oxidoreductase | H2O + NAD + N4-Acetylaminobutanal -> NADH + 2 H+ + 4-Acetamidobutanoate | cytosol | 1.2.1.3 | - | -
rxn05124 | H2O + O2 + gamma-L-Glutamylputrescine -> NH3 + H2O2 + gamma-glutamyl-gamma-butyraldehyde | cytosol | 1.4.3.- | - | -
rxn05126 | H2O + NAD + gamma-glutamyl-gamma-butyraldehyde -> NADH + 2 H+ + gamma-Glutamyl-GABA | cytosol | 1.2.1.- | - | -
rxn05127: gamma-glutamyl-gamma aminobutyric acid dehydrogenase | H2O + NADP + gamma-glutamyl-gamma-butyraldehyde -> NADPH + 2 H+ + gamma-Glutamyl-GABA | cytosol | 1.2.1.- | - | -